# Cardiolipin Biosynthesis CL(i-12:0/i-13:0/16:0/i-21:0) (SMP0557231)

Organism: Bos taurus
Category: Metabolite Pathway / Metabolic
Propagated by homology from SMP0381794

## Description
Cardiolipin (CL) is an important component of the inner mitochondrial membrane where it constitutes about 20% of the total lipid composition. It is essential for the optimal function of numerous enzymes that are involved in mitochondrial energy metabolism (Wikipedia). Cardiolipin biosynthesis occurs mainly in the mitochondria, but there also exists an alternative synthesis route for CDP-diacylglycerol that takes place in the endoplasmic reticulum. This second route may supplement this pathway. All membrane-localized enzymes are coloured dark green in the image. First, dihydroxyacetone phosphate (or glycerone phosphate) from glycolysis is used by the cytosolic enzyme glycerol-3-phosphate dehydrogenase [NAD(+)] to synthesize sn-glycerol 3-phosphate. Second, the mitochondrial outer membrane enzyme glycerol-3-phosphate acyltransferase esterifies an acyl-group to the sn-1 position of sn-glycerol 3-phosphate to form 1-acyl-sn-glycerol 3-phosphate (lysophosphatidic acid or LPA). Third, the enzyme 1-acyl-sn-glycerol-3-phosphate acyltransferase converts LPA into phosphatidic acid (PA or 1,2-diacyl-sn-glycerol 3-phosphate) by esterifying an acyl-group to the sn-2 position of the glycerol backbone. PA is then transferred to the inner mitochondrial membrane to continue cardiolipin synthesis. Fourth, magnesium-dependent phosphatidate cytidylyltransferase catalyzes the conversion of PA into CDP-diacylglycerol. Fifth, CDP-diacylglycerol--glycerol-3-phosphate 3-phosphatidyltransferase synthesizes phosphatidylglycerophosphate (PGP). Sixth, phosphatidylglycerophosphatase and protein-tyrosine phosphatase dephosphorylates PGP to form phosphatidylglycerol (PG). Last, cardiolipin synthase catalyzes the synthesis of cardiolipin by transferring a phosphatidyl group from a second CDP-diacylglycerol to PG. It requires a divalent metal cation cofactor.

## Proteins
Glycerol-3-phosphate dehydrogenase [NAD(+)], cytoplasmic (GPD1, Q5EA88); Glycerol-3-phosphate dehydrogenase [NAD(+)], cytoplasmic (GPD1, Q2HJE6); Phosphatidate cytidylyltransferase 2 (CDS2, A0JNC1); CDP-diacylglycerol--glycerol-3-phosphate 3-phosphatidyltransferase, mitochondrial (PGS1, Q2KJ28); Glycerol-3-phosphate acyltransferase; 1-Acyl-sn-glycerol-3-phosphate acyltransferase epsilon; Phosphatidylglycerophosphatase and protein-tyrosine phosphatase 1; Cardiolipin synthase

## Genes in the diagram
GPAM, AGPAT4, PTPMT1, CRLS1

## Metabolites
CDP-DG(i-12:0/i-13:0); Coenzyme A; Cytidine monophosphate; Cytidine triphosphate; Dihydroxyacetone phosphate; Glycerol 3-phosphate; Hydrogen Ion; Isododecanoyl-CoA; Isotridecanoyl-CoA; LysoPA(i-12:0/0:0); NAD; NADH; PA(i-12:0/i-13:0); PG(16:0/16:0); PGP(i-12:0/i-13:0); Phosphate; Pyrophosphate; Water

## Reactions among these elements
1. Dihydroxyacetone phosphate + NADH => Glycerol 3-phosphate + NAD; catalysed by Glycerol-3-phosphate dehydrogenase [NAD(+)], cytoplasmic (GPD1)
2. Isododecanoyl-CoA + Glycerol 3-phosphate => Coenzyme A + LysoPA(i-12:0/0:0); catalysed by Glycerol-3-phosphate acyltransferase
3. LysoPA(i-12:0/0:0) + Isotridecanoyl-CoA => PA(i-12:0/i-13:0) + Coenzyme A; catalysed by 1-Acyl-sn-glycerol-3-phosphate acyltransferase epsilon
4. Cytidine triphosphate + PA(i-12:0/i-13:0) => Pyrophosphate + CDP-DG(i-12:0/i-13:0); catalysed by Phosphatidate cytidylyltransferase 2
5. CDP-DG(i-12:0/i-13:0) + Glycerol 3-phosphate => PGP(i-12:0/i-13:0) + Cytidine monophosphate; catalysed by CDP-diacylglycerol--glycerol-3-phosphate 3-phosphatidyltransferase, mitochondrial

## References
PMID 16305752, PMID 16276094, PMID 19393038